# Carbon fixation in photosynthetic organisms - Salmonella enterica subsp. enterica serovar Heidelberg B182
KEGG pathway shb00710
Organism: Salmonella enterica subsp. enterica serovar Heidelberg B182 (Prokaryotes > Bacteria > Enterobacteria > Salmonella)
Derived from the reference map by orthology, which does not show that the pathway is active here.
Class: Metabolism > Energy metabolism

## CAM (Crassulacean acid metabolism), dark (module M00168, complete in this genome)
(1) Phosphoenolpyruvate + CO2 => Oxaloacetate. Orthophosphate + Oxaloacetate <=> H2O + Phosphoenolpyruvate + CO2 (R00345, EC 4.1.1.31). Catalysed by phosphoenolpyruvate carboxylase: SU5_0211.
(2) Oxaloacetate => (S)-Malate. (S)-Malate + NAD+ <=> Oxaloacetate + NADH + H+ (R00342, EC 1.1.1.37). Catalysed by malate dehydrogenase: SU5_03843.

## Reductive pentose phosphate cycle (Calvin cycle) (module M00165, partly present)
(1) CO2 + D-Ribulose 1,5-bisphosphate => 3-Phospho-D-glycerate. Reaction R00024. No gene is listed for this step.
(2) 3-Phospho-D-glycerate => 3-Phospho-D-glyceroyl phosphate. ATP + 3-Phospho-D-glycerate <=> ADP + 3-Phospho-D-glyceroyl phosphate (R01512, EC 2.7.2.3). Catalysed by phosphoglycerate kinase: SU5_03570.
(3) 3-Phospho-D-glyceroyl phosphate => D-Glyceraldehyde 3-phosphate. D-Glyceraldehyde 3-phosphate + Orthophosphate + NAD+ <=> 3-Phospho-D-glyceroyl phosphate + NADH + H+ (R01061, EC 1.2.1.12). Catalysed by glyceraldehyde 3-phosphate dehydrogenase (phosphorylating): SU5_01909.
(4) D-Glyceraldehyde 3-phosphate <=> Glycerone phosphate (R01015, EC 5.3.1.1). Catalysed by triosephosphate isomerase (TIM): SU5_0178.
(5) D-Glyceraldehyde 3-phosphate + Glycerone phosphate => D-Fructose 1,6-bisphosphate. D-Fructose 1,6-bisphosphate <=> Glycerone phosphate + D-Glyceraldehyde 3-phosphate (R01068, EC 4.1.2.13). Catalysed by fructose-bisphosphate aldolase, class II: SU5_03569; fructose-bisphosphate aldolase, class I: SU5_02734.
(6) D-Fructose 1,6-bisphosphate => D-Fructose 6-phosphate. D-Fructose 1,6-bisphosphate + H2O <=> D-Fructose 6-phosphate + Orthophosphate (R00762, EC 3.1.3.11). Catalysed by fructose-1,6-bisphosphatase II: SU5_0182; fructose-1,6-bisphosphatase I: SU5_0484.
(7) D-Fructose 6-phosphate + D-Glyceraldehyde 3-phosphate <=> D-Erythrose 4-phosphate + D-Xylulose 5-phosphate (R01067, EC 2.2.1.1). Catalysed by transketolase: SU5_02934, SU5_02935, SU5_03074, SU5_03577.
(8) D-Erythrose 4-phosphate + Glycerone phosphate => Sedoheptulose 1,7-bisphosphate. Sedoheptulose 1,7-bisphosphate <=> Glycerone phosphate + D-Erythrose 4-phosphate (R01829, EC 4.1.2.13). Catalysed by fructose-bisphosphate aldolase, class II: SU5_03569; fructose-bisphosphate aldolase, class I: SU5_02734.
(9) From the product of step 7: D-Erythrose 4-phosphate + D-Fructose 6-phosphate => Sedoheptulose 7-phosphate + D-Glyceraldehyde 3-phosphate. Sedoheptulose 7-phosphate + D-Glyceraldehyde 3-phosphate <=> D-Erythrose 4-phosphate + D-Fructose 6-phosphate (R08575, EC 2.2.1.2). Catalysed by transaldolase: SU5_0644, SU5_03073.
(10) From the product of step 8: Sedoheptulose 1,7-bisphosphate => Sedoheptulose 7-phosphate. Reaction R01845. No gene is listed for this step.
(11) Sedoheptulose 7-phosphate + D-Glyceraldehyde 3-phosphate <=> D-Ribose 5-phosphate + D-Xylulose 5-phosphate (R01641, EC 2.2.1.1). Catalysed by transketolase: SU5_02934, SU5_02935, SU5_03074, SU5_03577.
(12) D-Ribose 5-phosphate <=> D-Ribulose 5-phosphate (R01056, EC 5.3.1.6). Catalysed by ribose 5-phosphate isomerase A: SU5_03564; ribose 5-phosphate isomerase B: SU5_03531.
(13) From the product of step 11: D-Xylulose 5-phosphate => D-Ribulose 5-phosphate. D-Ribulose 5-phosphate <=> D-Xylulose 5-phosphate (R01529, EC 5.1.3.1). Catalysed by ribulose-phosphate 3-epimerase: SU5_0177, SU5_03526, SU5_03958.
(14) D-Ribulose 5-phosphate => D-Ribulose 1,5-bisphosphate. ATP + D-Ribulose 5-phosphate <=> ADP + D-Ribulose 1,5-bisphosphate (R01523, EC 2.7.1.19). Catalysed by phosphoribulokinase: SU5_03939.

## Further reactions
Oxaloacetate => Phosphoenolpyruvate. ATP + Oxaloacetate <=> ADP + Phosphoenolpyruvate + CO2 (R00341, EC 4.1.1.49). Catalysed by phosphoenolpyruvate carboxykinase (ATP): SU5_03976.
(S)-Malate <=> Pyruvate + CO2. (S)-Malate + NADP+ <=> Pyruvate + CO2 + NADPH + H+ (R00216, EC 1.1.1.40). Catalysed by malate dehydrogenase (oxaloacetate-decarboxylating)(NADP+): SU5_03072.

## Modules complete in this genome
CAM (Crassulacean acid metabolism), dark (M00168)
